Reactions with no subsystem in Thermus scotoductus K1 1
Subsystem of AGORA2 Thermus scotoductus K1 1, a genome-scale metabolic model of Thermus scotoductus K1 1, version 2.01. It holds 16 reactions and 7 genes.

- ADP [cytosol] + 4 H+ [periplasm] + phosphate [cytosol] → ATP [cytosol] + H2O [cytosol] + 3 H+ [cytosol]. ATP synthase (four protons for one ATP), periplasmatic, no gene assigned.
- 2 Ferrocytochrome C + 2 H+ + 0.5 O2 → 2 Ferricytochrome c + H2O in the cytosol. cytochrome-c oxidase (2 protons) (EC 1.9.3.1), encoded by AN926_RS01965 or (AN926_RS01935 or AN926_RS01970) or AN926_RS01960 or AN926_RS01940 or AN926_RS01955 or AN926_RS01940. MetaNetX MNXR68605.
- 2 Ferrocytochrome C [cytosol] + 6 H+ [cytosol] + 0.5 O2 [cytosol] → 2 Ferricytochrome c [cytosol] + H2O [cytosol] + 4 H+ [periplasm]. cytochrome-c oxidase (H+/e- = 2), periplasmatic, no gene assigned.
- 2 H+ [cytosol] + 0.5 O2 [cytosol] + Ubiquinol-8 [cytosol] → H2O [cytosol] + 2 H+ [periplasm] + Ubiquinone-8 [cytosol]. cytochrome oxidase bd (ubiquinol-8: 2 protons), periplasmatic, no gene assigned.
- Formate [cytosol] + 3 H+ [cytosol] + Ubiquinone-8 [cytosol] → CO2 [cytosol] + 2 H+ [periplasm] + Ubiquinol-8 [cytosol]. formate dehydrogenase (quinone-8: 2 protons), periplasmatic, no gene assigned.
- Hydrogen [cytosol] + 2 H+ [cytosol] + Ubiquinone-8 [cytosol] → 2 H+ [periplasm] + Ubiquinol-8 [cytosol]. hydrogenase (ubiquinone-8: 2 protons), periplasmatic, no gene assigned.
- H+ + NADH + Ubiquinone-8 → NAD+ + Ubiquinol-8 in the cytosol. NADH dehydrogenase (ubiquinone-8 ) (EC 1.6.5.3), encoded by AN926_RS03115. MetaNetX MNXR83430.
- 4.5 H+ [cytosol] + NADH [cytosol] + Ubiquinone-8 [cytosol] → 3.5 H+ [periplasm] + NAD+ [cytosol] + Ubiquinol-8 [cytosol]. NADH dehydrogenase (ubiquinone-8 & 3.5 protons), periplasmatic, no gene assigned.
- 2-Demethylmenaquinone 8 [cytosol] + 3.8 H+ [cytosol] + NADH [cytosol] → 2-Demethylmenaquinol 8 [cytosol] + 2.8 H+ [periplasm] + NAD+ [cytosol]. NADH dehydrogenase (demethylmenaquinone-8 & 2.8 protons), periplasmatic, no gene assigned.
- 2-Demethylmenaquinone 8 + H+ + NADH → 2-Demethylmenaquinol 8 + NAD+ in the cytosol. NADH dehydrogenase (demethylmenaquinone-8 & 0 protons) (EC 1.6.5.3), encoded by AN926_RS03115. MetaNetX MNXR26765.
- 2 H+ [cytosol] + Nitrate [cytosol] + Ubiquinol-8 [cytosol] → H2O [cytosol] + 2 H+ [periplasm] + Nitrite [cytosol] + Ubiquinone-8 [cytosol]. Nitrate reductase (Ubiquinol-8), periplasmatic, no gene assigned.
- 2 H+ [cytosol] + Menaquinol 8 [cytosol] + 0.5 O2 [cytosol] → H2O [cytosol] + 2 H+ [periplasm] + Menaquinone 8 [cytosol]. cytochrome oxidase bd (menaquinol-8: 2 protons), periplasmatic, no gene assigned.
- H+ + Menaquinone 8 + NADH → Menaquinol 8 + NAD+ in the cytosol. NADH dehydrogenase (menaquinone-8 & 0 protons) (EC 1.6.5.3), encoded by AN926_RS03115. MetaNetX MNXR83428.
- 2 H+ [cytosol] + Menaquinol 8 [cytosol] + Nitrate [cytosol] → H2O [cytosol] + 2 H+ [periplasm] + Menaquinone 8 [cytosol] + Nitrite [cytosol]. Nitrate reductase (Menaquinol-8), periplasmatic, no gene assigned.
- 3 H+ [cytosol] + Menaquinone 8 [cytosol] + NADH [cytosol] → 2 H+ [periplasm] + Menaquinol 8 [cytosol] + NAD+ [cytosol]. NADH dehydrogenase (menaquinone-8 & 2 protons), periplasmatic, no gene assigned.
- 0.0030965 10-Formyltetrahydrofolate + 0.0030965 2-Demethylmenaquinone 8 + 0.0030965 5-Methyltetrahydrofolate + 0.0030965 acyl carrier protein + 0.025011 Peptidoglycan polymer (n subunits) + 0.0030965 Adenosylcobalamin + 0.42793 L-alanine + 0.0030965 S-Adenosyl-L-methionine + 0.2467 L-arginine + 0.20083 L-asparagine + 0.20083 L-aspartate + 40.1102 ATP + 0.0030965 calcium(2+) + 0.0030965 Chloride + 0.010648 cardiolipin (tetraoctadecanoyl, n-C18:0) + 0.010648 cardiolipin (14-methyl-hexadecanoyl, anteiso-C17) + 0.010648 cardiolipin (15-methyl-hexadecanoyl, iso-C17) + 0.0030965 CoA + 0.0030965 Co2+ + 0.084104 CTP + 0.0030965 Cu2+ + 0.076147 L-cysteine + 0.011149 dATP + 0.020888 dCTP + 0.020888 dGTP + DNA replication + 0.011149 dTTP + 0.0030965 FAD + 0.0030965 Fe2+ + 0.0030965 Fe3+ + 0.21909 L-glutamine + 0.21909 L-glutamate + 0.50987 Glycine + 0.001806 glycerol teichoic acid (n=45), linked, unsubstituted + 0.001806 glycerol teichoic acid (n=45), linked, D-ala substituted + 0.001806 glycerol teichoic acid (n=45), linked, glucose substituted + 0.0030965 Reduced glutathione + 0.13541 GTP + 35.5403 H2O + 0.079264 L-histidine + 0.2418 L-isoleucine + 0.0030965 potassium + 0.37539 L-leucine + 0.28544 L-lysine + 0.1278 L-methionine + 0.0030965 magnesium + 0.0030965 Mn2+ + 0.0030965 Menaquinone 8 + 0.0030965 NAD+ + 0.0030965 NADP+ + 0.010648 phosphatidylethanolamine (dioctadecanoyl, n-C18:0) + 0.010648 Phosphatidylethanolamine (14-methyl-hexadecanoyl, anteiso-C17) + 0.010648 Phosphatidylethanolamine (15-methyl-hexadecanoyl, iso-C17) + 0.010648 Phosphatidylglycerol (dioctadecanoyl, n-C18:0) + 0.010648 Phosphatidylglycerol (14-methyl-hexadecanoyl, anteiso-C17) + 0.010648 Phosphatidylglycerol (15-methyl-hexadecanoyl, iso-C17) + 0.15452 L-phenylalanine + 0.0030965 Protoheme + 0.18435 L-proline + Protein biosynthesis + 0.0030965 Putrescine + 0.0030965 Pyridoxal 5-phosphate + 0.0030965 Ubiquinone-8 + 0.0030965 Riboflavin + RNA transcription + 0.17946 L-serine + 0.0030965 Siroheme + 0.0030965 sulfate + 0.0030965 Spermidine + 0.001885 minor teichoic acid (acetylgalactosamine glucose phosphate, n=30) + 0.0030965 5,6,7,8-Tetrahydrofolate + 0.0030965 Thiamine diphosphate + 0.21107 L-threonine + 0.047202 L-tryptophan + 0.12068 L-tyrosine + 0.025011 Undecaprenyl diphosphate + 0.090832 UTP + 0.35223 L-valine + 0.0030965 Zinc → 0.025011 Peptidoglycan polymer (n-1 subunits) + 40 ADP + 0.0030965 apoprotein + Produced biomass + 0.0030965 Cobinamide + 0.0030965 5,6-Dimethylbenzimidazole + 40 H+ + 39.9969 phosphate + 0.48459 Diphosphate in the cytosol. bio1, no gene assigned.